Gut microbiome atlas model msp_0215: Alanine, aspartate and glutamate metabolism
Organism: Dialister sp. Marseille-P5638 & CAG:357 (metagenomic species pangenome msp_0215)
15 reactions.
The model file names no subsystems; reactions are grouped by the subsystem or pathway that their identifiers have in BiGG, VMH, KEGG or MetaCyc, so a group may be only a fragment of its pathway.

- H2O + 2-Oxoglutaramate => NH3 + 2-Oxoglutarate in the cytosol. 2-Oxoglutaramate amidohydrolase (EC 3.5.1.3), no gene assigned.
- NADH + NH3 + 2-Oxoglutarate + H+ => H2O + NAD + L-Glutamate in the cytosol. L-Glutamate:NAD+ oxidoreductase (deaminating) (EC 1.4.1.2, 1.4.1.3, 1.4.1.4), no gene assigned.
- ATP + NH3 + L-Glutamate => ADP + Phosphate + L-Glutamine + H+ in the cytosol. L-Glutamate:ammonia ligase (ADP-forming) (EC 6.3.1.2), no gene assigned.
- H2O + L-Glutamine => NH3 + L-Glutamate in the cytosol. L-Glutamine amidohydrolase (EC 3.5.1.2, 3.5.1.38, 6.3.5.5), no gene assigned.
- L-Glutamate + H+ => CO2 + GABA in the cytosol. L-Glutamate 1-carboxy-lyase (EC 4.1.1.15, 4.1.1.19), no gene assigned.
- 2-Oxoglutarate + GABA <=> L-Glutamate + 4-Oxobutanoate in the cytosol. 4-Aminobutanoate:2-oxoglutarate aminotransferase (EC 2.6.1.19), no gene assigned.
- 2-Oxoglutarate + L-Aspartate <=> L-Glutamate + Oxaloacetate in the cytosol. L-Aspartate:2-oxoglutarate aminotransferase (EC 2.6.1.1), no gene assigned.
- H2O + ATP + L-Aspartate + L-Glutamine => PPi + AMP + L-Glutamate + L-Asparagine in the cytosol. L-aspartate:L-glutamine amido-ligase (AMP-forming) (EC 6.3.5.4), no gene assigned.
- H2O + L-Asparagine => NH3 + L-Aspartate in the cytosol. L-Asparagine amidohydrolase (EC 3.5.1.1, 3.5.1.38), no gene assigned.
- L-Aspartate => NH3 + Fumarate in the cytosol. L-Aspartate ammonia-lyase (EC 3.5.1.38, 4.3.1.1), no gene assigned.
- ATP + L-Aspartate + Citrulline <=> PPi + AMP + L-Argininosuccinate in the cytosol. L-Citrulline:L-aspartate ligase (AMP-forming) (EC 6.3.4.5), no gene assigned.
- L-Argininosuccinate => L-Arginine + Fumarate in the cytosol. N-(L-Argininosuccinate) arginie-lyase (EC 4.3.2.1), no gene assigned.
- L-Glutamine + D-fructose-6-phosphate => L-Glutamate + D-Glucosamine phosphate in the cytosol. L-Glutamine:D-fructose-6-phosphate aminotransferase (hexose (EC 2.6.1.16), no gene assigned.
- NADPH + NH3 + 2-Oxoglutarate + H+ => H2O + NADP + L-Glutamate in the cytosol. L-Glutamate:NADP+ oxidoreductase (deaminating) (EC 1.4.1.3, 1.4.1.4), no gene assigned.
- H2O + 2-Oxosuccinamate => NH3 + Oxaloacetate in the cytosol. 2-Oxosuccinamate amidohydrolase (EC 3.5.1.3), no gene assigned.